L-carnitine degradation III in Isoalcanivorax pacificus
Subsystem of Alcanivorax-pacificus (paromita98/RECONSTRUCTION-OF-GENOME-SCALE-METABOLIC-MODEL), a genome-scale metabolic model of Isoalcanivorax pacificus. It holds 5 reactions and 9 genes.

reaction | equation | compartment | EC | gene rule | PMID
rxn00159_c0: (S)-malate:NAD+ oxidoreductase (decarboxylating) | NAD + L-Malate -> CO2 + Pyruvate + NADH | cytosol | 1.1.1.38 | NZ_CP004387_1_344456_345619 | -
rxn00162_c0: oxaloacetate carboxy-lyase (pyruvate-forming) | H+ + Oxaloacetate -> CO2 + Pyruvate | cytosol | 4.1.1.112, 4.1.1.3, 7.2.4.2 | (NZ_CP004387_1_1573283_1575043 and NZ_CP004387_1_1575057_1576295) or NZ_CP004387_1_344414_345616 | -
rxn00507_c0: Acetaldehyde:NADP+ oxidoreductase | H2O + NADP + Acetaldehyde -> 2 H+ + NADPH + Acetate | cytosol | 1.2.1.4 | NZ_CP004387_1_1556280_1557737 or NZ_CP004387_1_1605592_1607118 or NZ_CP004387_1_773351_771888 | -
rxn01725_c0: Carnitine:NAD+ 3-oxidoreductase | NAD + Carnitine <-> H+ + NADH + 3-Dehydrocarnitine | cytosol | 1.1.1.108 | - | -
rxn03455_c0: 6-Oxohexanoate:NADP oxidoreductase | H2O + NADP + 6-Oxohexanoate <-> 2 H+ + NADPH + Adipate | cytosol | 1.2.1.4 | NZ_CP004387_1_1556292_1557737 or NZ_CP004387_1_1605592_1607118 or NZ_CP004387_1_773321_771864 | -